AGORA2 Sarcina nov ERR171270: Fructose and mannose metabolism
Organism: Sarcina nov ERR171270
5 reactions and 7 genes.

- D-Fructose 1-phosphate <=> Dihydroxyacetone phosphate + D-Glyceraldehyde in the cytosol. D-Fructose 1-Phosphate D-Glyceraldehyde-3-Phosphate-Lyase (EC 4.1.2.13), encoded by ERR171270.contigs.RAST.CDS.409.
- ATP + D-Fructose => ADP + D-Fructose 6-phosphate + H+ in the cytosol. Hexokinase (D-Fructose:ATP) (EC 2.7.1.1, 2.7.1.4), encoded by ERR171270.contigs.RAST.CDS.641 or ERR171270.contigs.RAST.CDS.539.
- D-Mannose 6-phosphate <=> D-Fructose 6-phosphate in the cytosol. Mannose-6-Phosphate Isomerase (EC 5.3.1.8), encoded by ERR171270.contigs.RAST.CDS.2791 or ERR171270.contigs.RAST.CDS.2580.
- GDP + H+ + D-Mannose 1-phosphate => GDP-alpha-D-mannose(2-) + phosphate in the cytosol. Mannose-1-Phosphate Guanylyltransferase (GDP) (EC 2.7.7.22), encoded by ERR171270.contigs.RAST.CDS.972.
- D-Mannose 1-phosphate <=> D-Mannose 6-phosphate in the cytosol. Phosphomannomutase (EC 5.4.2.8), encoded by ERR171270.contigs.RAST.CDS.2006.

Genes: ERR171270.contigs.RAST.CDS.409, ERR171270.contigs.RAST.CDS.641, ERR171270.contigs.RAST.CDS.539, ERR171270.contigs.RAST.CDS.972, ERR171270.contigs.RAST.CDS.2791, ERR171270.contigs.RAST.CDS.2580, ERR171270.contigs.RAST.CDS.2006